Cardiolipin Biosynthesis CL(20:4(5Z,8Z,11Z,14Z)/18:4(6Z,9Z,12Z,15Z)/20:3(11Z,14Z,17Z)/20:2(11Z,14Z)) (SMP0244378, PW246133)

Organism: Homo sapiens
Category: Metabolite Pathway / Metabolic

Description:
Cardiolipin (CL) is an important component of the inner mitochondrial membrane where it constitutes about 20% of the total lipid composition. It is essential for the optimal function of numerous enzymes that are involved in mitochondrial energy metabolism (Wikipedia). Cardiolipin biosynthesis occurs mainly in the mitochondria, but there also exists an alternative synthesis route for CDP-diacylglycerol that takes place in the endoplasmic reticulum. This second route may supplement this pathway. All membrane-localized enzymes are coloured dark green in the image. First, dihydroxyacetone phosphate (or glycerone phosphate) from glycolysis is used by the cytosolic enzyme glycerol-3-phosphate dehydrogenase [NAD(+)] to synthesize sn-glycerol 3-phosphate. Second, the mitochondrial outer membrane enzyme glycerol-3-phosphate acyltransferase esterifies an acyl-group to the sn-1 position of sn-glycerol 3-phosphate to form 1-acyl-sn-glycerol 3-phosphate (lysophosphatidic acid or LPA). Third, the enzyme 1-acyl-sn-glycerol-3-phosphate acyltransferase converts LPA into phosphatidic acid (PA or 1,2-diacyl-sn-glycerol 3-phosphate) by esterifying an acyl-group to the sn-2 position of the glycerol backbone. PA is then transferred to the inner mitochondrial membrane to continue cardiolipin synthesis. Fourth, magnesium-dependent phosphatidate cytidylyltransferase catalyzes the conversion of PA into CDP-diacylglycerol. Fifth, CDP-diacylglycerol--glycerol-3-phosphate 3-phosphatidyltransferase synthesizes phosphatidylglycerophosphate (PGP). Sixth, phosphatidylglycerophosphatase and protein-tyrosine phosphatase dephosphorylates PGP to form phosphatidylglycerol (PG). Last, cardiolipin synthase catalyzes the synthesis of cardiolipin by transferring a phosphatidyl group from a second CDP-diacylglycerol to PG. It requires a divalent metal cation cofactor.

Reactions among these elements:
1. Dihydroxyacetone phosphate + NADH => Glycerol 3-phosphate + NAD; catalysed by Glycerol-3-phosphate dehydrogenase [NAD(+)], cytoplasmic (GPD1)
2. Arachidonyl-CoA + Glycerol 3-phosphate => Coenzyme A + LysoPA(20:4(5Z,8Z,11Z,14Z)/0:0); catalysed by Glycerol-3-phosphate acyltransferase (GPAM)

Proteins:
Glycerol-3-phosphate dehydrogenase [NAD(+)], cytoplasmic (GPD1, P21695); 1-Acyl-sn-glycerol-3-phosphate acyltransferase epsilon (AGPAT5, Q9NUQ2); Phosphatidate cytidylyltransferase 2 (CDS2, O95674); CDP-diacylglycerol--glycerol-3-phosphate 3-phosphatidyltransferase, mitochondrial (PGS1, Q32NB8); Phosphatidylglycerophosphatase and protein-tyrosine phosphatase 1 (PTPMT1, Q8WUK0); Cardiolipin synthase (CRLS1, Q9UJA2); Glycerol-3-phosphate acyltransferase

Genes in the diagram:
GPAM

Metabolites:
Arachidonyl-CoA; Coenzyme A; Cytidine monophosphate; Cytidine triphosphate; Dihydroxyacetone phosphate; Glycerol 3-phosphate; Hydrogen Ion; LysoPA(20:4(5Z,8Z,11Z,14Z)/0:0); NAD; NADH; PA(20:4(5Z,8Z,11Z,14Z)/18:4(6Z,9Z,12Z,15Z)); PG(16:0/16:0); Phosphate; Pyrophosphate; Stearidonoyl-CoA; Water

References:
PMID 16678169, PMID 21173190, PMID 22409430, PMID 18238778, PMID 16460752, PMID 24549054, PMID 7772607, PMID 14702039, PMID 17974005